726.440 (emmamglass/Bacterial_Pathogens_GENRE_Database): Peptidoglycan biosynthesis
Organism: Haemophilus haemolyticus
6 reactions and 11 genes.
The model file names no subsystems; reactions are grouped by the subsystem or pathway that their identifiers have in BiGG, VMH, KEGG or MetaCyc, so a group may be only a fragment of its pathway.
Gene identifiers with a prefix, such as cpy:Cphy_1337, appear to be sequence matches in KEGG and can belong to other species.

1. [Poly-N-Acetyl-D-Glucosaminyl-(1->4)-(N-Acetyl-D-Muramoylpentapeptide)]-Diphosphoundecaprenol:[N-Acetyl-D-Glucosaminyl-(1->4)-N-Acetyl-D-Muramoylpentapeptide]-Diphosphoundecaprenol Polysaccharidetransferase, EC 2.4.1.129
   Bactoprenyl diphosphate → Undecaprenyl-diphospho-N-acetylmuramoyl--N-acetylglucosamine-L-ala-D-glu-meso-2-6-diaminopimeloyl-D-ala-D-ala  (cytosol)
   Genes: cpy:Cphy_1337 or tmt:Tmath_1748 or nja:NSJP_0442 or hhz:NCTC10839_01176 or bni:BANAN_00445

2. Udp-N-Acetyl-D-Glucosamine:Undecaprenyl-Diphospho-N-Acetylmuramoyl-L-Alanyl-Gamma-D-Glutamyl-Meso-2,6-Diaminopimeloyl-D-Alanyl-D-Alanine 4-Beta-N-Acetylglucosaminlytransferase, EC 2.4.1.227
   Undecaprenyl-diphospho-N-acetylmuramoyl-L-alanyl-D-glutamyl-meso-2-6-diaminopimeloyl-D-alanyl-D-alanine + UDP-N-acetylglucosamine ⇌ Undecaprenyl-diphospho-N-acetylmuramoyl--N-acetylglucosamine-L-ala-D-glu-meso-2-6-diaminopimeloyl-D-ala-D-ala + UDP  (cytosol)
   Genes: hhz:NCTC10839_01091

3. Udp-N-Acetylmuramoyl-L-Alanyl-D-Glutamyl-L-Lysine:Alanyl-D-Alanine Ligase (Adp-Forming), EC 6.3.2.10
   UDP-N-acetylmuramoyl-L-alanyl-D-glutamyl-L-lysine + ATP + Ala-Ala ⇌ UDP-N-acetylmuramoyl-L-alanyl-D-glutamyl-L-lysyl-D-alanyl-D-alanine + ADP + Phosphate + H+  (cytosol)
   Genes: hay:C3V42_01505 or halk:CUU95_12670 or hmo:HM1_1592 or thu:AC731_011185

4. Udpmurac(Oyl-L-Ala-D-Gamma-Glu-L-Lys-D-Ala-D-Ala):Undecaprenyl-Phosphate Phospho-N-Acetylmuramoyl-Pentapeptide-Transferase, EC 2.7.8.13
   UDPMurAc(oyl-L-Ala-D-gamma-Glu-L-Lys-D-Ala-D-Ala) + Undecaprenylphosphate ⇌ MurAc(oyl-L-Ala-D-gamma-Glu-L-Lys-D-Ala-D-Ala)-diphospho- undecaprenol + UMP  (cytosol)
   Genes: hay:C3V42_01500

5. Udp-N-Acetylmuramoyl-L-Alanyl-Gamma-D-Glutamyl-Meso-2,6-Diaminopimeloyl-D-Alanyl-D-Alanine:Undecaprenyl-Phosphate Phospho-N-Acetylmuramoyl-Pentapeptide-Transferase, EC 2.7.8.13
   Undecaprenylphosphate + UDP-N-acetylmuramoyl-L-alanyl-D-glutamyl-6-carboxy-L-lysyl-D-alanyl- D-alanine ⇌ Undecaprenyl-diphospho-N-acetylmuramoyl-L-alanyl-D-glutamyl-meso-2-6-diaminopimeloyl-D-alanyl-D-alanine + UMP  (cytosol)
   Genes: hay:C3V42_01500

6. Udp-N-Acetyl-D-Glucosamine:N-Acetyl-Alpha-D-Muramyl(Oyl-L-Ala-Gamma-D-Glu-L-Lys-D-Ala-D-Ala)-Diphosphoundecaprenol 4-Beta-N-Acetylglucosaminlytransferase, EC 2.4.1.227
   UDP-N-acetylglucosamine + MurAc(oyl-L-Ala-D-gamma-Glu-L-Lys-D-Ala-D-Ala)-diphospho- undecaprenol ⇌ Undecaprenyl-diphospho-N-acetylmuramoyl-(N-acetylglucosamine)-L-alanyl-gamma-D-glutamyl-L-lysyl-D-alanyl-D-alanine + UDP  (cytosol)
   Genes: hhz:NCTC10839_01091

Genes: cpy:Cphy_1337, tmt:Tmath_1748, nja:NSJP_0442, hhz:NCTC10839_01176, bni:BANAN_00445, hay:C3V42_01505, halk:CUU95_12670, hmo:HM1_1592, thu:AC731_011185, hay:C3V42_01500, hhz:NCTC10839_01091